Transport, periplasmatic in Escherichia coli 042 (part 2 of 5)
Subsystem of AGORA2 Escherichia coli 042, a genome-scale metabolic model of Escherichia coli 042, version 2.01. It holds 1156 reactions.

216. N-(4-Hydroxyphenyl)Propanamide Glucuronide (AM5 Glucuronide) diffusion extracellular to periplasm
   N-(4-Hydroxyphenyl)Propanamide Glucuronide (AM5 Glucuronide) [extracellular space] <=> N-(4-Hydroxyphenyl)Propanamide Glucuronide (AM5 Glucuronide) [periplasm]

217. Glucuronate transport in via proton symport N-(4-Hydroxyphenyl)Propanamide Glucuronide (AM5 Glucuronide), periplasmatic
   N-(4-Hydroxyphenyl)Propanamide Glucuronide (AM5 Glucuronide) [periplasm] + H+ [periplasm] => N-(4-Hydroxyphenyl)Propanamide Glucuronide (AM5 Glucuronide) [cytosol] + H+ [cytosol]

218. beta-glucuronidase reaction product export N-(4-Hydroxyphenyl)Propanamide (AM5), periplasmatic
   N-(4-Hydroxyphenyl)Propanamide (AM5) [cytosol] => N-(4-Hydroxyphenyl)Propanamide (AM5) [periplasm]

219. N-(4-Hydroxyphenyl)Propanamide (AM5) diffusion extracellular to periplasm
   N-(4-Hydroxyphenyl)Propanamide (AM5) [extracellular space] <=> N-(4-Hydroxyphenyl)Propanamide (AM5) [periplasm]

220. Desmethylnoralfentanil Glucuronide (AM6 Glucuronide) diffusion extracellular to periplasm
   Desmethylnoralfentanil Glucuronide (AM6 Glucuronide) [extracellular space] <=> Desmethylnoralfentanil Glucuronide (AM6 Glucuronide) [periplasm]

221. Glucuronate transport in via proton symport Desmethylnoralfentanil Glucuronide (AM6 Glucuronide), periplasmatic
   Desmethylnoralfentanil Glucuronide (AM6 Glucuronide) [periplasm] + H+ [periplasm] => Desmethylnoralfentanil Glucuronide (AM6 Glucuronide) [cytosol] + H+ [cytosol]

222. beta-glucuronidase reaction product export Desmethylnoralfentanil (AM6), periplasmatic
   Desmethylnoralfentanil (AM6) [cytosol] => Desmethylnoralfentanil (AM6) [periplasm]

223. Desmethylnoralfentanil (AM6) diffusion extracellular to periplasm
   Desmethylnoralfentanil (AM6) [extracellular space] <=> Desmethylnoralfentanil (AM6) [periplasm]

224. Carboxylamiodarone Glucuronide (M19) diffusion extracellular to periplasm
   Carboxylamiodarone Glucuronide (M19) [extracellular space] <=> Carboxylamiodarone Glucuronide (M19) [periplasm]

225. Glucuronate transport in via proton symport Carboxylamiodarone Glucuronide (M19), periplasmatic
   Carboxylamiodarone Glucuronide (M19) [periplasm] + H+ [periplasm] => Carboxylamiodarone Glucuronide (M19) [cytosol] + H+ [cytosol]

226. beta-glucuronidase reaction product export Carboxylamiodarone (M12), periplasmatic
   Carboxylamiodarone (M12) [cytosol] => Carboxylamiodarone (M12) [periplasm]

227. Carboxylamiodarone (M12) diffusion extracellular to periplasm
   Carboxylamiodarone (M12) [extracellular space] <=> Carboxylamiodarone (M12) [periplasm]

228. Amiodarone Glucuronide (M16) diffusion extracellular to periplasm
   Amiodarone Glucuronide (M16) [extracellular space] <=> Amiodarone Glucuronide (M16) [periplasm]

229. Glucuronate transport in via proton symport Amiodarone Glucuronide (M16), periplasmatic
   Amiodarone Glucuronide (M16) [periplasm] + H+ [periplasm] => Amiodarone Glucuronide (M16) [cytosol] + H+ [cytosol]

230. beta-glucuronidase reaction product export Amiodarone, periplasmatic
   Amiodarone [cytosol] => Amiodarone [periplasm]

231. Amiodarone diffusion extracellular to periplasm
   Amiodarone [extracellular space] <=> Amiodarone [periplasm]

232. Amantadine M6 Glucuronide diffusion extracellular to periplasm
   Amantadine M6 Glucuronide [extracellular space] <=> Amantadine M6 Glucuronide [periplasm]

233. Glucuronate transport in via proton symport Amantadine M6 Glucuronide, periplasmatic
   Amantadine M6 Glucuronide [periplasm] + H+ [periplasm] => Amantadine M6 Glucuronide [cytosol] + H+ [cytosol]

234. beta-glucuronidase reaction product export Oxidation Product Of M3 M6, periplasmatic
   Oxidation Product Of M3 M6 [cytosol] => Oxidation Product Of M3 M6 [periplasm]

235. Oxidation Product Of M3 M6 diffusion extracellular to periplasm
   Oxidation Product Of M3 M6 [extracellular space] <=> Oxidation Product Of M3 M6 [periplasm]

236. 4-Aminobenzoylglycine Glucuronide diffusion extracellular to periplasm
   4-Aminobenzoylglycine Glucuronide [extracellular space] <=> 4-Aminobenzoylglycine Glucuronide [periplasm]

237. Glucuronate transport in via proton symport 4-Aminobenzoylglycine Glucuronide, periplasmatic
   4-Aminobenzoylglycine Glucuronide [periplasm] + H+ [periplasm] => 4-Aminobenzoylglycine Glucuronide [cytosol] + H+ [cytosol]

238. beta-glucuronidase reaction product export 4-Aminobenzoylglycine, periplasmatic
   4-Aminobenzoylglycine [cytosol] => 4-Aminobenzoylglycine [periplasm]

239. 4-Aminobenzoylglycine diffusion extracellular to periplasm
   4-Aminobenzoylglycine [extracellular space] <=> 4-Aminobenzoylglycine [periplasm]

240. 7-Amino Nitrozepam diffusion extracellular to periplasm
   7-Amino Nitrozepam [extracellular space] <=> 7-Amino Nitrozepam [periplasm]

241. L-arabinose diffusion extracellular to periplasm
   L-arabinose [extracellular space] <=> L-arabinose [periplasm]

242. L-arabinose transport via ABC system, periplasmatic, EC 3.6.3.17
   L-arabinose [periplasm] + ATP [cytosol] + H2O [cytosol] => ADP [cytosol] + L-arabinose [cytosol] + H+ [cytosol] + phosphate [cytosol]

243. Arbutin diffusion extracellular to periplasm
   Arbutin [extracellular space] <=> Arbutin [periplasm]

244. arbutin transport via PEP:Pyr PTS, periplasmatic
   Arbutin [periplasm] + Phosphoenolpyruvate [cytosol] => Arbutin 6-phosphate [cytosol] + Pyruvate [cytosol]

245. L-arginine diffusion extracellular to periplasm
   L-arginine [extracellular space] <=> L-arginine [periplasm]

246. Y+Lat2 Utilized Transport, periplasmatic
   L-arginine [periplasm] + Ornithine [cytosol] <=> L-arginine [cytosol] + Ornithine [periplasm]

247. ornithine transport via ABC system, periplasmatic, EC 3.6.3.21
   ATP [cytosol] + H2O [cytosol] + Ornithine [periplasm] => ADP [cytosol] + H+ [cytosol] + Ornithine [cytosol] + phosphate [cytosol]

248. Ornithine diffusion extracellular to periplasm
   Ornithine [extracellular space] <=> Ornithine [periplasm]

249. L-asparagine diffusion extracellular to periplasm
   L-asparagine [extracellular space] <=> L-asparagine [periplasm]

250. L-asparagine reversible transport via proton symport, periplasmatic
   L-asparagine [periplasm] + H+ [periplasm] <=> L-asparagine [cytosol] + H+ [cytosol]

251. arsenite diffusion extracellular to periplasm
   arsenite [extracellular space] <=> arsenite [periplasm]

252. arsenite transport via diffusion, periplasmatic
   arsenite [periplasm] <=> arsenite [cytosol]

253. arsenate diffusion extracellular to periplasm
   arsenate [extracellular space] <=> arsenate [periplasm]

254. Arsenate transport via permease, periplasmatic
   arsenate [periplasm] <=> arsenate [cytosol]

255. L-aspartate diffusion extracellular to periplasm
   L-aspartate [extracellular space] <=> L-aspartate [periplasm]

256. L-aspartate transport via ABC system, periplasmatic, EC 3.6.3.21
   L-aspartate [periplasm] + ATP [cytosol] + H2O [cytosol] => ADP [cytosol] + L-aspartate [cytosol] + H+ [cytosol] + phosphate [cytosol]

257. Aspartate transport via proton symport (2 H) irreversible, periplasmatic
   L-aspartate [periplasm] + 2 H+ [periplasm] => L-aspartate [cytosol] + 2 H+ [cytosol]

258. L-asparate transport via proton symport (3 H), periplasmatic
   L-aspartate [periplasm] + 3 H+ [periplasm] => L-aspartate [cytosol] + 3 H+ [cytosol]

259. beta-glucuronidase reaction product export atorvastatin-acid, periplasmatic
   atorvastatin-acid [cytosol] => atorvastatin-acid [periplasm]

260. atorvastatin-acid diffusion extracellular to periplasm
   atorvastatin-acid [extracellular space] <=> atorvastatin-acid [periplasm]

261. atorvastatin-acyl-glucuronide / G2 diffusion extracellular to periplasm
   atorvastatin-acyl-glucuronide / G2 [extracellular space] <=> atorvastatin-acyl-glucuronide / G2 [periplasm]

262. Glucuronate transport in via proton symport atorvastatin-acyl-glucuronide / G2, periplasmatic
   atorvastatin-acyl-glucuronide / G2 [periplasm] + H+ [periplasm] => atorvastatin-acyl-glucuronide / G2 [cytosol] + H+ [cytosol]

263. atorvastatin-ether-glucuronide -G1 diffusion extracellular to periplasm
   atorvastatin-ether-glucuronide -G1 [extracellular space] <=> atorvastatin-ether-glucuronide -G1 [periplasm]

264. Glucuronate transport in via proton symport atorvastatin-ether-glucuronide -G1, periplasmatic
   atorvastatin-ether-glucuronide -G1 [periplasm] + H+ [periplasm] => atorvastatin-ether-glucuronide -G1 [cytosol] + H+ [cytosol]

265. atorvastatin-lactone-ether-glucuronide / G3 diffusion extracellular to periplasm
   atorvastatin-lactone-ether-glucuronide / G3 [extracellular space] <=> atorvastatin-lactone-ether-glucuronide / G3 [periplasm]

266. Glucuronate transport in via proton symport atorvastatin-lactone-ether-glucuronide / G3, periplasmatic
   atorvastatin-lactone-ether-glucuronide / G3 [periplasm] + H+ [periplasm] => atorvastatin-lactone-ether-glucuronide / G3 [cytosol] + H+ [cytosol]

267. beta-glucuronidase reaction product export atorvastatin-lactone, periplasmatic
   atorvastatin-lactone [cytosol] => atorvastatin-lactone [periplasm]

268. atorvastatin-lactone diffusion extracellular to periplasm
   atorvastatin-lactone [extracellular space] <=> atorvastatin-lactone [periplasm]

269. Bis-(P-Hydroxy-Phenyl)-Pyridyl-2-Methane Glucuronide diffusion extracellular to periplasm
   Bis-(P-Hydroxy-Phenyl)-Pyridyl-2-Methane Glucuronide [extracellular space] <=> Bis-(P-Hydroxy-Phenyl)-Pyridyl-2-Methane Glucuronide [periplasm]

270. Glucuronate transport in via proton symport Bis-(P-Hydroxy-Phenyl)-Pyridyl-2-Methane Glucuronide, periplasmatic
   Bis-(P-Hydroxy-Phenyl)-Pyridyl-2-Methane Glucuronide [periplasm] + H+ [periplasm] => Bis-(P-Hydroxy-Phenyl)-Pyridyl-2-Methane Glucuronide [cytosol] + H+ [cytosol]

271. beta-glucuronidase reaction product export (Bis-(P-Hydroxyphenyl)-Pyridyl-2-Methane, periplasmatic
   (Bis-(P-Hydroxyphenyl)-Pyridyl-2-Methane [cytosol] => (Bis-(P-Hydroxyphenyl)-Pyridyl-2-Methane [periplasm]

272. (Bis-(P-Hydroxyphenyl)-Pyridyl-2-Methane diffusion extracellular to periplasm
   (Bis-(P-Hydroxyphenyl)-Pyridyl-2-Methane [extracellular space] <=> (Bis-(P-Hydroxyphenyl)-Pyridyl-2-Methane [periplasm]

273. beta-glucuronidase reaction product export BILR 355, periplasmatic
   BILR 355 [cytosol] => BILR 355 [periplasm]

274. BILR 355 diffusion extracellular to periplasm
   BILR 355 [extracellular space] <=> BILR 355 [periplasm]

275. BILR M10 diffusion extracellular to periplasm
   BILR M10 [extracellular space] <=> BILR M10 [periplasm]

276. Glucuronate transport in via proton symport BILR M10, periplasmatic
   BILR M10 [periplasm] + H+ [periplasm] => BILR M10 [cytosol] + H+ [cytosol]

277. BILR M12 diffusion extracellular to periplasm
   BILR M12 [extracellular space] <=> BILR M12 [periplasm]

278. Glucuronate transport in via proton symport BILR M12, periplasmatic
   BILR M12 [periplasm] + H+ [periplasm] => BILR M12 [cytosol] + H+ [cytosol]

279. beta-glucuronidase reaction product export BILR M14, periplasmatic
   BILR M14 [cytosol] => BILR M14 [periplasm]

280. BILR M14 diffusion extracellular to periplasm
   BILR M14 [extracellular space] <=> BILR M14 [periplasm]

281. BILR M15 diffusion extracellular to periplasm
   BILR M15 [extracellular space] <=> BILR M15 [periplasm]

282. Glucuronate transport in via proton symport BILR M15, periplasmatic
   BILR M15 [periplasm] + H+ [periplasm] => BILR M15 [cytosol] + H+ [cytosol]

283. BILR M16 diffusion extracellular to periplasm
   BILR M16 [extracellular space] <=> BILR M16 [periplasm]

284. Glucuronate transport in via proton symport BILR M16, periplasmatic
   BILR M16 [periplasm] + H+ [periplasm] => BILR M16 [cytosol] + H+ [cytosol]

285. beta-glucuronidase reaction product export BILR M7, periplasmatic
   BILR M7 [cytosol] => BILR M7 [periplasm]

286. BILR M7 diffusion extracellular to periplasm
   BILR M7 [extracellular space] <=> BILR M7 [periplasm]

287. Bosentan Glucuronide diffusion extracellular to periplasm
   Bosentan Glucuronide [extracellular space] <=> Bosentan Glucuronide [periplasm]

288. Glucuronate transport in via proton symport Bosentan Glucuronide, periplasmatic
   Bosentan Glucuronide [periplasm] + H+ [periplasm] => Bosentan Glucuronide [cytosol] + H+ [cytosol]

289. beta-glucuronidase reaction product export Bosentan, periplasmatic
   Bosentan [cytosol] => Bosentan [periplasm]

290. Bosentan diffusion extracellular to periplasm
   Bosentan [extracellular space] <=> Bosentan [periplasm]

291. Biotin diffusion extracellular to periplasm
   Biotin [extracellular space] <=> Biotin [periplasm]

292. Biotin uptake via permease (reversible), periplasmatic
   Biotin [periplasm] <=> Biotin [cytosol]

293. butanesulfonate diffusion extracellular to periplasm
   butanesulfonate [extracellular space] <=> butanesulfonate [periplasm]

294. butanesulfonate transport via ABC system, periplasmatic
   ATP [cytosol] + butanesulfonate [periplasm] + H2O [cytosol] => ADP [cytosol] + butanesulfonate [cytosol] + H+ [cytosol] + phosphate [cytosol]

295. butyrate diffusion extracellular to periplasm
   Butyrate [extracellular space] <=> Butyrate [periplasm]

296. Butyrate Transport via Proton Symport, Reversible, periplasmatic
   Butyrate [periplasm] + H+ [periplasm] <=> Butyrate [cytosol] + H+ [cytosol]

297. Benzamide transport via proton symport, periplasm
   Benzamide [periplasm] + H+ [periplasm] <=> Benzamide [cytosol] + H+ [cytosol]

298. Benzoic Acid Glucuronide diffusion extracellular to periplasm
   Benzoic Acid Glucuronide [extracellular space] <=> Benzoic Acid Glucuronide [periplasm]

299. Glucuronate transport in via proton symport Benzoic Acid Glucuronide, periplasmatic
   Benzoic Acid Glucuronide [periplasm] + H+ [periplasm] => Benzoic Acid Glucuronide [cytosol] + H+ [cytosol]

300. beta-glucuronidase reaction product export Benzoate, periplasmatic
   benzoate [cytosol] => benzoate [periplasm]

301. benzoate diffusion extracellular to periplasm
   benzoate [extracellular space] <=> benzoate [periplasm]

302. chenodeoxycholate diffusion extracellular to periplasm
   chenodeoxycholate [extracellular space] <=> chenodeoxycholate [periplasm]

303. Bile acid transport, chenodeoxycholate, periplasmatic
   chenodeoxycholate [periplasm] + H+ [periplasm] <=> chenodeoxycholate [cytosol] + H+ [cytosol]

304. calcium(2+) diffusion extracellular to periplasm, EC 3.6.3.8
   calcium(2+) [extracellular space] <=> calcium(2+) [periplasm]

305. Calcium transport via proton antiport, irreversible, periplasmatic
   calcium(2+) [periplasm] + H+ [cytosol] => calcium(2+) [cytosol] + H+ [periplasm]

306. S-carboxy ibuprofen glucuronide diffusion extracellular to periplasm
   S-carboxy ibuprofen glucuronide [extracellular space] <=> S-carboxy ibuprofen glucuronide [periplasm]

307. Glucuronate transport in via proton symport (in),S-carboxy ibuprofen glucuronide, periplasmatic
   S-carboxy ibuprofen glucuronide [periplasm] + H+ [periplasm] => S-carboxy ibuprofen glucuronide [cytosol] + H+ [cytosol]

308. beta-glucuronidase reaction product export,S-carboxy ibuprofen, periplasmatic
   S-carboxy ibuprofen [cytosol] => S-carboxy ibuprofen [periplasm]

309. S-carboxy ibuprofen diffusion extracellular to periplasm
   S-carboxy ibuprofen [extracellular space] <=> S-carboxy ibuprofen [periplasm]

310. Cob(I)alamin diffusion extracellular to periplasm
   Cob(I)alamin [extracellular space] <=> Cob(I)alamin [periplasm]

311. Cob(1)alamin transport via ABC system, periplasmatic, EC 3.6.3.33
   ATP [cytosol] + Cob(I)alamin [periplasm] + H2O [cytosol] => ADP [cytosol] + Cob(I)alamin [cytosol] + H+ [cytosol] + phosphate [cytosol]

312. Cobalamin secretion, periplasmatic
   Cob(I)alamin [cytosol] => Cob(I)alamin [periplasm]

313. Cob(II)alamin diffusion extracellular to periplasm
   Cob(II)alamin [extracellular space] <=> Cob(II)alamin [periplasm]

314. Cob(II)alamin transport via ABC system, periplasmatic
   ATP [cytosol] + Cob(II)alamin [periplasm] + H2O [cytosol] => ADP [cytosol] + Cob(II)alamin [cytosol] + H+ [cytosol] + phosphate [cytosol]

315. Carbamazepine Glucuronide diffusion extracellular to periplasm
   Carbamazepine Glucuronide [extracellular space] <=> Carbamazepine Glucuronide [periplasm]

316. Glucuronate transport in via proton symport Carbamazepine Glucuronide, periplasmatic
   Carbamazepine Glucuronide [periplasm] + H+ [periplasm] => Carbamazepine Glucuronide [cytosol] + H+ [cytosol]

317. beta-glucuronidase reaction product export Carbamazepine, periplasmatic
   Carbamazepine [cytosol] => Carbamazepine [periplasm]

318. Carbamazepine diffusion extracellular to periplasm
   Carbamazepine [extracellular space] <=> Carbamazepine [periplasm]

319. cadmium transport out via ABC system, periplasmatic
   ATP [cytosol] + Cadmium [cytosol] + H2O [cytosol] => ADP [cytosol] + Cadmium [periplasm] + H+ [cytosol] + phosphate [cytosol]

320. Cadmium diffusion extracellular to periplasm
   Cadmium [extracellular space] <=> Cadmium [periplasm]

321. CD6168 Glucuronide diffusion extracellular to periplasm
   CD6168 Glucuronide [extracellular space] <=> CD6168 Glucuronide [periplasm]

322. Glucuronate transport in via proton symport CD6168 Glucuronide, periplasmatic
   CD6168 Glucuronide [periplasm] + H+ [periplasm] => CD6168 Glucuronide [cytosol] + H+ [cytosol]

323. beta-glucuronidase reaction product export CD6168, periplasmatic
   CD6168 [cytosol] => CD6168 [periplasm]

324. CD6168 diffusion extracellular to periplasm
   CD6168 [extracellular space] <=> CD6168 [periplasm]

325. L-cysteinylglycine diffusion extracellular to periplasm
   L-cysteinylglycine [extracellular space] <=> L-cysteinylglycine [periplasm]

326. L-cysteinylglycine transport via ABC system, periplasmatic
   ATP [cytosol] + L-cysteinylglycine [periplasm] + H2O [cytosol] => ADP [cytosol] + L-cysteinylglycine [cytosol] + H+ [cytosol] + phosphate [cytosol]

327. Chloramphenicol 3-Glucuronide diffusion extracellular to periplasm
   Chloramphenicol 3-Glucuronide [extracellular space] <=> Chloramphenicol 3-Glucuronide [periplasm]

328. Glucuronate transport in via proton symport Chloramphenicol 3-Glucuronide, periplasmatic
   Chloramphenicol 3-Glucuronide [periplasm] + H+ [periplasm] => Chloramphenicol 3-Glucuronide [cytosol] + H+ [cytosol]

329. beta-glucuronidase reaction product export Chloramphenicol, periplasmatic
   Chloramphenicol [cytosol] => Chloramphenicol [periplasm]

330. Chloramphenicol diffusion extracellular to periplasm
   Chloramphenicol [extracellular space] <=> Chloramphenicol [periplasm]

331. Cholate diffusion extracellular to periplasm
   Cholate [extracellular space] <=> Cholate [periplasm]

332. Bile acid transport, cholate, periplasmatic
   Cholate [periplasm] + H+ [periplasm] <=> Cholate [cytosol] + H+ [cytosol]

333. Choline diffusion extracellular to periplasm
   Choline [extracellular space] <=> Choline [periplasm]

334. choline transport via proton symport, reversible, periplasmatic
   Choline [periplasm] + H+ [periplasm] <=> Choline [cytosol] + H+ [cytosol]

335. Citrate diffusion extracellular to periplasm
   Citrate [extracellular space] <=> Citrate [periplasm]

336. Citrate transport via succinate antiport, periplasmatic
   Citrate [periplasm] + Succinate [cytosol] <=> Citrate [cytosol] + Succinate [periplasm]

337. succinate transport via proton symport (2 H), periplasmatic
   2 H+ [periplasm] + Succinate [periplasm] => 2 H+ [cytosol] + Succinate [cytosol]

338. Succinate transport via diffusion, periplasmatic
   Succinate [cytosol] <=> Succinate [periplasm]

339. Succintate transport via proton symport (3 H), periplasmatic
   3 H+ [periplasm] + Succinate [periplasm] => 3 H+ [cytosol] + Succinate [cytosol]

340. Succinate diffusion extracellular to periplasm
   Succinate [extracellular space] <=> Succinate [periplasm]

341. iron (III) dicitrate transport via ABC system, periplasmatic
   ATP [cytosol] + 2 Citrate [periplasm] + Fe3+ [periplasm] + H2O [cytosol] => ADP [cytosol] + 2 Citrate [cytosol] + Fe3+ [cytosol] + H+ [cytosol] + phosphate [cytosol]

342. Carboxycelecoxib Glucuronide diffusion extracellular to periplasm
   Carboxycelecoxib Glucuronide [extracellular space] <=> Carboxycelecoxib Glucuronide [periplasm]

343. Glucuronate transport in via proton symport Carboxycelecoxib Glucuronide, periplasmatic
   Carboxycelecoxib Glucuronide [periplasm] + H+ [periplasm] => Carboxycelecoxib Glucuronide [cytosol] + H+ [cytosol]

344. beta-glucuronidase reaction product export Carboxycelecoxib, periplasmatic
   Carboxycelecoxib [cytosol] => Carboxycelecoxib [periplasm]

345. Carboxycelecoxib diffusion extracellular to periplasm
   Carboxycelecoxib [extracellular space] <=> Carboxycelecoxib [periplasm]

346. Celecoxib Glucuronide diffusion extracellular to periplasm
   Celecoxib Glucuronide [extracellular space] <=> Celecoxib Glucuronide [periplasm]

347. Glucuronate transport in via proton symport Celecoxib Glucuronide, periplasmatic
   Celecoxib Glucuronide [periplasm] + H+ [periplasm] => Celecoxib Glucuronide [cytosol] + H+ [cytosol]

348. beta-glucuronidase reaction product export Celecoxib, periplasmatic
   Celecoxib [cytosol] => Celecoxib [periplasm]

349. Celecoxib diffusion extracellular to periplasm
   Celecoxib [extracellular space] <=> Celecoxib [periplasm]

350. beta-glucuronidase reaction product export Clopidogrel Carboxylic Acid, periplasmatic
   Clopidogrel Carboxylic Acid [cytosol] => Clopidogrel Carboxylic Acid [periplasm]

351. Clopidogrel Carboxylic Acid diffusion extracellular to periplasm
   Clopidogrel Carboxylic Acid [extracellular space] <=> Clopidogrel Carboxylic Acid [periplasm]

352. Clopidogrel Acyl-Beta-D-Glucuronide diffusion extracellular to periplasm
   Clopidogrel Acyl-Beta-D-Glucuronide [extracellular space] <=> Clopidogrel Acyl-Beta-D-Glucuronide [periplasm]

353. Glucuronate transport in via proton symport Clopidogrel Acyl-Beta-D-Glucuronide, periplasmatic
   Clopidogrel Acyl-Beta-D-Glucuronide [periplasm] + H+ [periplasm] => Clopidogrel Acyl-Beta-D-Glucuronide [cytosol] + H+ [cytosol]

354. Chloride diffusion extracellular to periplasm
   Chloride [extracellular space] <=> Chloride [periplasm]

355. Major Facilitator(MFS) TCDB:2.A.1.14.6, periplasmatic
   Chloride [periplasm] <=> Chloride [cytosol]

356. carbon dioxide diffusion extracellular to periplasm
   CO2 [extracellular space] <=> CO2 [periplasm]

357. CO2 Transporter via Diffusion, periplasmatic
   CO2 [periplasm] <=> CO2 [cytosol]

358. Co2+ diffusion extracellular to periplasm
   Co2+ [extracellular space] <=> Co2+ [periplasm]

359. cobalt transport in/out via permease (no H+), periplasmatic
   Co2+ [cytosol] <=> Co2+ [periplasm]

360. L-Carnitine diffusion extracellular to periplasm
   L-Carnitine [extracellular space] <=> L-Carnitine [periplasm]

361. Carnitine/butyrobetaine antiporter, periplasmatic
   L-Carnitine [periplasm] + gamma-butyrobetaine [cytosol] <=> L-Carnitine [cytosol] + gamma-butyrobetaine [periplasm]

362. gamma-butyrobetaine diffusion extracellular to periplasm
   gamma-butyrobetaine [extracellular space] <=> gamma-butyrobetaine [periplasm]

363. beta-glucuronidase reaction product export cerivastatin-M1, periplasmatic
   cerivastatin-M1 [cytosol] => cerivastatin-M1 [periplasm]

364. cerivastatin-M1 diffusion extracellular to periplasm
   cerivastatin-M1 [extracellular space] <=> cerivastatin-M1 [periplasm]

365. beta-glucuronidase reaction product export cerivastatin-M23, periplasmatic
   cerivastatin-M23 [cytosol] => cerivastatin-M23 [periplasm]

366. cerivastatin-M23 diffusion extracellular to periplasm
   cerivastatin-M23 [extracellular space] <=> cerivastatin-M23 [periplasm]

367. cytosine diffusion extracellular to periplasm
   cytosine [extracellular space] <=> cytosine [periplasm]

368. cytosine transport in via proton symport, periplasmatic
   cytosine [periplasm] + H+ [periplasm] => cytosine [cytosol] + H+ [cytosol]

369. crotonobetaine diffusion extracellular to periplasm
   crotonobetaine [extracellular space] <=> crotonobetaine [periplasm]

370. Crotonobetaine transport, periplasmatic
   crotonobetaine [cytosol] => crotonobetaine [periplasm]

371. Cu2+ diffusion extracellular to periplasm
   Cu2+ [extracellular space] <=> Cu2+ [periplasm]

372. Copper transport via ABC system, periplasmatic
   ATP [cytosol] + Cu2+ [periplasm] + H2O [cytosol] => ADP [cytosol] + Cu2+ [cytosol] + H+ [cytosol] + phosphate [cytosol]

373. Copper export via ATPase, periplasmatic
   ATP [cytosol] + Cu2+ [cytosol] + H2O [cytosol] => ADP [cytosol] + Cu2+ [periplasm] + H+ [cytosol] + phosphate [cytosol]

374. cerivastatin-M1-glucuronide diffusion extracellular to periplasm
   cerivastatin-M1-glucuronide [extracellular space] <=> cerivastatin-M1-glucuronide [periplasm]

375. Glucuronate transport in via proton symport cerivastatin-M1-glucuronide, periplasmatic
   cerivastatin-M1-glucuronide [periplasm] + H+ [periplasm] => cerivastatin-M1-glucuronide [cytosol] + H+ [cytosol]

376. cerivastatin-M23-glucuronide diffusion extracellular to periplasm
   cerivastatin-M23-glucuronide [extracellular space] <=> cerivastatin-M23-glucuronide [periplasm]

377. Glucuronate transport in via proton symport cerivastatin-M23-glucuronide, periplasmatic
   cerivastatin-M23-glucuronide [periplasm] + H+ [periplasm] => cerivastatin-M23-glucuronide [cytosol] + H+ [cytosol]

378. Cyanate diffusion extracellular to periplasm
   Cyanate [extracellular space] <=> Cyanate [periplasm]

379. Cyanate transport via proton symport, periplasmatic
   Cyanate [periplasm] + H+ [periplasm] => Cyanate [cytosol] + H+ [cytosol]

380. Cytidine diffusion extracellular to periplasm
   Cytidine [extracellular space] <=> Cytidine [periplasm]

381. cytidine transport in via proton symport, periplasmatic
   Cytidine [periplasm] + H+ [periplasm] => Cytidine [cytosol] + H+ [cytosol]

382. Cytidine Transport in via Sodium Symport, periplasmatic
   Cytidine [periplasm] + Sodium [periplasm] => Cytidine [cytosol] + Sodium [cytosol]

383. Clonazepam diffusion extracellular to periplasm
   Clonazepam [extracellular space] <=> Clonazepam [periplasm]

384. Deaminated Amiodarone Glucuronide (M14) diffusion extracellular to periplasm
   Deaminated Amiodarone Glucuronide (M14) [extracellular space] <=> Deaminated Amiodarone Glucuronide (M14) [periplasm]

385. Glucuronate transport in via proton symport Deaminated Amiodarone Glucuronide (M14), periplasmatic
   Deaminated Amiodarone Glucuronide (M14) [periplasm] + H+ [periplasm] => Deaminated Amiodarone Glucuronide (M14) [cytosol] + H+ [cytosol]

386. beta-glucuronidase reaction product export Deaminated Amiodarone (M5), periplasmatic
   Deaminated Amiodarone (M5) [cytosol] => Deaminated Amiodarone (M5) [periplasm]

387. Deaminated Amiodarone (M5) diffusion extracellular to periplasm
   Deaminated Amiodarone (M5) [extracellular space] <=> Deaminated Amiodarone (M5) [periplasm]

388. 2-deoxyadenosine diffusion extracellular to periplasm
   2-deoxyadenosine [extracellular space] <=> 2-deoxyadenosine [periplasm]

389. deoxyadenosine transport in via proton symport reversible, periplasmatic
   2-deoxyadenosine [periplasm] + H+ [periplasm] <=> 2-deoxyadenosine [cytosol] + H+ [cytosol]

390. Diclofenac Acyl Glucuronide diffusion extracellular to periplasm
   Diclofenac Acyl Glucuronide [extracellular space] <=> Diclofenac Acyl Glucuronide [periplasm]

391. Glucuronate transport in via proton symport Diclofenac Acyl Glucuronide, periplasmatic
   Diclofenac Acyl Glucuronide [periplasm] + H+ [periplasm] => Diclofenac Acyl Glucuronide [cytosol] + H+ [cytosol]

392. beta-glucuronidase reaction product export Diclofenac, periplasmatic
   Diclofenac [cytosol] => Diclofenac [periplasm]

393. Diclofenac diffusion extracellular to periplasm
   Diclofenac [extracellular space] <=> Diclofenac [periplasm]

394. deoxycholic acid diffusion extracellular to periplasm
   deoxycholic acid [extracellular space] <=> deoxycholic acid [periplasm]

395. Deoxycytidine diffusion extracellular to periplasm
   Deoxycytidine [extracellular space] <=> Deoxycytidine [periplasm]

396. deoxycytidine transport in via proton symport reversible, periplasmatic
   Deoxycytidine [periplasm] + H+ [periplasm] <=> Deoxycytidine [cytosol] + H+ [cytosol]

397. Di-N-Desethylamiodarone Glucuronide Conjugate (DDEA_Glc)  diffusion extracellular to periplasm
   Di-N-Desethylamiodarone Glucuronide Conjugate (DDEA_Glc) [extracellular space] <=> Di-N-Desethylamiodarone Glucuronide Conjugate (DDEA_Glc) [periplasm]

398. Glucuronate transport in via proton symport Di-N-Desethylamiodarone Glucuronide Conjugate (DDEA_Glc), periplasmatic
   Di-N-Desethylamiodarone Glucuronide Conjugate (DDEA_Glc) [periplasm] + H+ [periplasm] => Di-N-Desethylamiodarone Glucuronide Conjugate (DDEA_Glc) [cytosol] + H+ [cytosol]

399. beta-glucuronidase reaction product export Di-N-Desethylamiodarone (DDEA), periplasmatic
   Di-N-Desethylamiodarone (DDEA) [cytosol] => Di-N-Desethylamiodarone (DDEA) [periplasm]

400. Di-N-Desethylamiodarone (DDEA)  diffusion extracellular to periplasm
   Di-N-Desethylamiodarone (DDEA) [extracellular space] <=> Di-N-Desethylamiodarone (DDEA) [periplasm]

401. Desmethylastemozole Glucuronide diffusion extracellular to periplasm
   Desmethylastemozole Glucuronide [extracellular space] <=> Desmethylastemozole Glucuronide [periplasm]

402. Glucuronate transport in via proton symport Desmethylastemozole Glucuronide, periplasmatic
   Desmethylastemozole Glucuronide [periplasm] + H+ [periplasm] => Desmethylastemozole Glucuronide [cytosol] + H+ [cytosol]

403. beta-glucuronidase reaction product export Desmethylastemizole, periplasmatic
   Desmethylastemizole [cytosol] => Desmethylastemizole [periplasm]

404. Desmethylastemizole diffusion extracellular to periplasm
   Desmethylastemizole [extracellular space] <=> Desmethylastemizole [periplasm]

405. Gemcitabine diffusion extracellular to periplasm
   Gemcitabine [extracellular space] <=> Gemcitabine [periplasm]

406. Cytidine Deaminase (Gemcitabine), periplasmatic
   Gemcitabine + H2O + H+ => 2,2-Difluorodeoxyuridine + Ammonium  (periplasm)

407. 2,2-Difluorodeoxyuridine diffusion extracellular to periplasm
   2,2-Difluorodeoxyuridine [extracellular space] <=> 2,2-Difluorodeoxyuridine [periplasm]

408. glycochenodeoxycholate diffusion extracellular to periplasm
   glycochenodeoxycholate [extracellular space] <=> glycochenodeoxycholate [periplasm]

409. Deoxyguanosine diffusion extracellular to periplasm
   Deoxyguanosine [extracellular space] <=> Deoxyguanosine [periplasm]

410. deoxyguanosine transport in via proton symport, periplasmatic
   Deoxyguanosine [periplasm] + H+ [periplasm] => Deoxyguanosine [cytosol] + H+ [cytosol]

411. 5,6-Dihydro-5-fluorouracil diffusion extracellular to periplasm
   5,6-Dihydro-5-fluorouracil [extracellular space] <=> 5,6-Dihydro-5-fluorouracil [periplasm]

412. 5,6-Dihydro 5-Fluoro Uracil Transport via Faciliated Diffusion, periplasmatic
   5,6-Dihydro-5-fluorouracil [periplasm] <=> 5,6-Dihydro-5-fluorouracil [cytosol]

413. 2,3-dihydroxicinnamic acid diffusion extracellular to periplasm
   2,3-dihydroxicinnamic acid [extracellular space] <=> 2,3-dihydroxicinnamic acid [periplasm]

414. 2,3-dihydroxicinnamic acid transport in via proton symport reversible, periplasmatic
   2,3-dihydroxicinnamic acid [periplasm] + H+ [periplasm] <=> 2,3-dihydroxicinnamic acid [cytosol] + H+ [cytosol]

415. 3-(2,3-Dihydroxyphenyl)propanoate diffusion extracellular to periplasm
   3-(2,3-Dihydroxyphenyl)propanoate [extracellular space] <=> 3-(2,3-Dihydroxyphenyl)propanoate [periplasm]

416. 3-(2,3-Dihydroxyphenyl)propanoate transport in via proton symport reversible, periplasmatic
   3-(2,3-Dihydroxyphenyl)propanoate [periplasm] + H+ [periplasm] <=> 3-(2,3-Dihydroxyphenyl)propanoate [cytosol] + H+ [cytosol]

417. Digoxin 16-Glucuronide diffusion extracellular to periplasm
   Digoxin 16-Glucuronide [extracellular space] <=> Digoxin 16-Glucuronide [periplasm]

418. Glucuronate transport in via proton symport Digoxin 16-Glucuronide, periplasmatic
   Digoxin 16-Glucuronide [periplasm] + H+ [periplasm] => Digoxin 16-Glucuronide [cytosol] + H+ [cytosol]

419. beta-glucuronidase reaction product export Digoxin, periplasmatic
   Digoxin [cytosol] => Digoxin [periplasm]

420. Digoxin diffusion extracellular to periplasm
   Digoxin [extracellular space] <=> Digoxin [periplasm]

421. Deoxyinosine diffusion extracellular to periplasm
   Deoxyinosine [extracellular space] <=> Deoxyinosine [periplasm]

422. deoxyinosine transport in via proton symport, periplasmatic
   Deoxyinosine [periplasm] + H+ [periplasm] => Deoxyinosine [cytosol] + H+ [cytosol]

423. Deleobuvir Glucuronide diffusion extracellular to periplasm
   Deleobuvir Glucuronide [extracellular space] <=> Deleobuvir Glucuronide [periplasm]

424. Glucuronate transport in via proton symport Deleobuvir Glucuronide, periplasmatic
   Deleobuvir Glucuronide [periplasm] + H+ [periplasm] => Deleobuvir Glucuronide [cytosol] + H+ [cytosol]

425. beta-glucuronidase reaction product export Deleobuvir, periplasmatic
   Deleobuvir [cytosol] => Deleobuvir [periplasm]

426. Deleobuvir diffusion extracellular to periplasm
   Deleobuvir [extracellular space] <=> Deleobuvir [periplasm]

427. Dimethylamine diffusion extracellular to periplasm
   Dimethylamine [extracellular space] <=> Dimethylamine [periplasm]

428. Dimethylamine transport via proton symport, reversible, periplasmatic
   Dimethylamine [periplasm] + H+ [periplasm] <=> Dimethylamine [cytosol] + H+ [cytosol]

429. Dimethyl sulfoxide diffusion extracellular to periplasm
   Dimethyl sulfoxide [extracellular space] <=> Dimethyl sulfoxide [periplasm]

430. Dimethyl sulfide diffusion extracellular to periplasm
   Dimethyl sulfide [extracellular space] <=> Dimethyl sulfide [periplasm]

431. beta-glucuronidase reaction product export 5-O-Desmethyl Donepezil, periplasmatic
   5-O-Desmethyl Donepezil [cytosol] => 5-O-Desmethyl Donepezil [periplasm]

432. 5-O-Desmethyl Donepezil diffusion extracellular to periplasm
   5-O-Desmethyl Donepezil [extracellular space] <=> 5-O-Desmethyl Donepezil [periplasm]

433. beta-glucuronidase reaction product export 6-O-Desmethyldonepezil, periplasmatic
   6-O-Desmethyldonepezil [cytosol] => 6-O-Desmethyldonepezil [periplasm]

434. 6-O-Desmethyldonepezil diffusion extracellular to periplasm
   6-O-Desmethyldonepezil [extracellular space] <=> 6-O-Desmethyldonepezil [periplasm]

435. Donepezil Metabolite M11 diffusion extracellular to periplasm
   Donepezil Metabolite M11 [extracellular space] <=> Donepezil Metabolite M11 [periplasm]

436. Glucuronate transport in via proton symport Donepezil Metabolite M11, periplasmatic
   Donepezil Metabolite M11 [periplasm] + H+ [periplasm] => Donepezil Metabolite M11 [cytosol] + H+ [cytosol]

437. Donepezil Metabolite M12 diffusion extracellular to periplasm
   Donepezil Metabolite M12 [extracellular space] <=> Donepezil Metabolite M12 [periplasm]

438. Glucuronate transport in via proton symport Donepezil Metabolite M12, periplasmatic
   Donepezil Metabolite M12 [periplasm] + H+ [periplasm] => Donepezil Metabolite M12 [cytosol] + H+ [cytosol]

439. Donepezil Metabolite M13 diffusion extracellular to periplasm
   Donepezil Metabolite M13 [extracellular space] <=> Donepezil Metabolite M13 [periplasm]

440. Glucuronate transport in via proton symport Donepezil Metabolite M13, periplasmatic
   Donepezil Metabolite M13 [periplasm] + H+ [periplasm] => Donepezil Metabolite M13 [cytosol] + H+ [cytosol]

441. Donepezil Metabolite M14 diffusion extracellular to periplasm
   Donepezil Metabolite M14 [extracellular space] <=> Donepezil Metabolite M14 [periplasm]

442. Glucuronate transport in via proton symport Donepezil Metabolite M14, periplasmatic
   Donepezil Metabolite M14 [periplasm] + H+ [periplasm] => Donepezil Metabolite M14 [cytosol] + H+ [cytosol]

443. beta-glucuronidase reaction product export Donepezil Metabolite M9, periplasmatic
   Donepezil Metabolite M9 [cytosol] => Donepezil Metabolite M9 [periplasm]

444. Donepezil Metabolite M9 diffusion extracellular to periplasm
   Donepezil Metabolite M9 [extracellular space] <=> Donepezil Metabolite M9 [periplasm]

445. Etravarine Dihydroxylated Glucuronide diffusion extracellular to periplasm
   Etravarine Dihydroxylated Glucuronide [extracellular space] <=> Etravarine Dihydroxylated Glucuronide [periplasm]

446. Glucuronate transport in via proton symport Etravarine Dihydroxylated Glucuronide, periplasmatic
   Etravarine Dihydroxylated Glucuronide [periplasm] + H+ [periplasm] => Etravarine Dihydroxylated Glucuronide [cytosol] + H+ [cytosol]

447. beta-glucuronidase reaction product export Etravarine Dihydroxylated (M4  M5  M6), periplasmatic
   Etravarine Dihydroxylated (M4, M5, M6) [cytosol] => Etravarine Dihydroxylated (M4, M5, M6) [periplasm]

448. Etravarine Dihydroxylated (M4, M5, M6) diffusion extracellular to periplasm
   Etravarine Dihydroxylated (M4, M5, M6) [extracellular space] <=> Etravarine Dihydroxylated (M4, M5, M6) [periplasm]

449. Dihydroxyvoriconazole Glucuronide diffusion extracellular to periplasm
   Dihydroxyvoriconazole Glucuronide [extracellular space] <=> Dihydroxyvoriconazole Glucuronide [periplasm]

450. Glucuronate transport in via proton symport Dihydroxyvoriconazole Glucuronide, periplasmatic
   Dihydroxyvoriconazole Glucuronide [periplasm] + H+ [periplasm] => Dihydroxyvoriconazole Glucuronide [cytosol] + H+ [cytosol]

451. beta-glucuronidase reaction product export Dihydroxyvoriconazole, periplasmatic
   Dihydroxyvoriconazole [cytosol] => Dihydroxyvoriconazole [periplasm]

452. Dihydroxyvoriconazole diffusion extracellular to periplasm
   Dihydroxyvoriconazole [extracellular space] <=> Dihydroxyvoriconazole [periplasm]